No description (dengxiao01/model_contorl): monoacylglycerol metabolism (yeast)
Organism: Danio rerio
3 reactions and 2 genes.
The model file names no subsystems; reactions are grouped by the subsystem or pathway that their identifiers have in BiGG, VMH, KEGG or MetaCyc, so a group may be only a fragment of its pathway.

reaction | equation | compartment | EC | gene rule | PMID
mnxr119135 | (9Z)-octadecenoate + H(+) + glycerol <-> 2-(9Z-octadecenoyl)-glycerol + H2O | generic compartment 1 | 3.1.1.23 | abhd12;si:ch211-79l10.2;zgc:153367 | -
mnxr119137 | (9Z)-octadecenoyl-CoA + 2-(9Z-octadecenoyl)-glycerol <-> CoA + 1,2-di-(9Z-octadecenoyl)-sn-glycerol | generic compartment 1 | 2.3.1.22 | dgat2;zgc:113394 | -
mnxr119136 | (9Z)-octadecenoate + H(+) + glycerol <-> 1-(9Z-octadecenoyl)-sn-glycerol + H2O | generic compartment 1 | 3.1.1.23 | abhd12;si:ch211-79l10.2;zgc:153367 | -